Klebsiella_variicola_Metacyc (JunGeng/Microbiota-D3): pyrimidine deoxyribonucleotides de novo biosynthesis II
Organism: Klebsiella variicola
5 reactions and 7 genes.

- dCTP + H+ + H2O -> ammonium + dUTP in the system. dCTP deaminase (EC 3.5.4.13), encoded by WP_004151145.1.
- dUTP + H2O -> dUMP + diphosphate + H+ in the system. dUTP diphosphatase;dUTP pyrophosphohydrolase;deoxyuridine 5'-triphosphate nucleotidohydrolase;deoxyuridine triphosphatase (EC 3.6.1.23, 3.6.1.9), encoded by WP_022066043.1 or WP_086070664.1.
- dUMP + (-)CH2H4folate -> DIHYDROFOLATE-GLU-N + dTMP in the system. dTMP synthase;thymidylate synthase;5,10-methylenetetrahydrofolate:dUMP C-methyltransferase (EC 2.1.1.45), encoded by WP_008806329.1.
- ATP + dTMP -> ADP + dTDP in the system. thymidylate kinase;dTMP kinase (EC 2.7.4.12, 2.7.4.13, 2.7.4.9), encoded by WP_008805990.1.
- ATP + dTDP -> ADP + dTTP in the system. dTDP kinase (EC 2.7.4.6), encoded by WP_002892184.1 or WP_004144312.1.

Genes: WP_022066043.1, WP_086070664.1, WP_008805990.1, WP_002892184.1, WP_004144312.1, WP_004151145.1, WP_008806329.1